Pathway: Biosynthesis of unsaturated fatty acids - Agrococcus sp. Marseille-Q4369
KEGG pathway agro01040
Organism: Agrococcus sp. Marseille-Q4369 (Prokaryotes > Bacteria > Actinomycetota > Agrococcus)
The steps and any description are KEGG's general ones. This genome's genes are matched to them by orthology.
Class: Metabolism > Lipid metabolism

[Reactions]
  (6Z,9Z,12Z,15Z,18Z,21Z)-Tetracosahexaenoyl-CoA => (2E,6Z,9Z,12Z,15Z,18Z,21Z)-Tetracosaheptaenoyl-CoA. (6Z,9Z,12Z,15Z,18Z,21Z)-Tetracosahexaenoyl-CoA + Oxygen <=> (2E,6Z,9Z,12Z,15Z,18Z,21Z)-Tetracosaheptaenoyl-CoA + Hydrogen peroxide (R07934, EC 1.3.3.6). Catalysed by acyl-CoA oxidase: JSQ78_07615.
  (6Z,9Z,12Z,15Z,18Z)-Tetracosapentaenoyl-CoA => (2E,6Z,9Z,12Z,15Z,18Z)-Tetracosahexaenoyl-CoA. (6Z,9Z,12Z,15Z,18Z)-Tetracosapentaenoyl-CoA + Oxygen <=> (2E,6Z,9Z,12Z,15Z,18Z)-Tetracosahexaenoyl-CoA + Hydrogen peroxide (R07950, EC 1.3.3.6). Catalysed by acyl-CoA oxidase: JSQ78_07615.
  Palmitoyl-CoA => Hexadecanoic acid. Palmitoyl-CoA + H2O <=> CoA + Hexadecanoic acid (R01274, EC 3.1.2.20). Catalysed by acyl-CoA thioesterase II: JSQ78_01320.
